Alternate Carbon Metabolism in an organism or community that the file does not name
Subsystem of iECP_1309 (pascalaldo/bigg_models_data), a genome-scale metabolic model of an organism or community that the file does not name. It holds 174 reactions and 152 genes.
The model file names no subsystems; reactions are grouped by the subsystem or pathway that their identifiers have in BiGG, VMH, KEGG or MetaCyc, so a group may be only a fragment of its pathway.

1. arabinose-5-phosphate isomerase, EC 5.3.1.13
   D-Ribulose 5-phosphate <-> D-Arabinose 5-phosphate  (cytosol)
   Genes: ECP_3285 or ECP_2668

2. alpha-amylase
   1,4-alpha-D-glucan -> Maltohexaose  (cytosol)
   Genes: ECP_1861

3. Amylomaltase (maltohexaose), EC 2.4.1.25
   Maltose + Maltohexaose -> D-Glucose + Maltoheptaose  (cytosol)
   Genes: ECP_3502

4. D-glucose O-acetyltransferase, EC 2.3.1.79
   Acetyl-CoA + D-Glucose <-> 6-Acetyl-D-glucose + Coenzyme A  (cytosol)
   Genes: ECP_0520

5. xylose isomerase, EC 5.3.1.5
   D-Glucose <-> D-Fructose  (cytosol)
   Genes: ECP_3668

6. hexokinase (D-fructose:ATP), EC 2.7.1.1, 2.7.1.4
   ATP + D-Fructose -> ADP + D-Fructose 6-phosphate + H+  (cytosol)
   Genes: ECP_0454

7. Allulose 6-phosphate epimerase, EC 5.1.3, 5.1.3.-
   Allulose 6-phosphate <-> D-Fructose 6-phosphate  (cytosol)
   Genes: ECP_4327

8. D-fructose 6-phosphate phosphatase
   D-Fructose 6-phosphate + H2O -> D-Fructose + Phosphate  (cytosol)
   Genes: ECP_0835

9. mannitol-1-phosphate 5-dehydrogenase, EC 1.1.1.17
   D-Mannitol 1-phosphate + Nicotinamide adenine dinucleotide <-> D-Fructose 6-phosphate + H+ + Nicotinamide adenine dinucleotide - reduced  (cytosol)
   Genes: ECP_3698

10. mannose-6-phosphate isomerase, EC 5.3.1.8
   D-Mannose 6-phosphate <-> D-Fructose 6-phosphate  (cytosol)
   Genes: ECP_1557

11. sorbitol-6-phosphate dehydrogenase, EC 1.1.1.140
   Nicotinamide adenine dinucleotide + D-Sorbitol 6-phosphate <-> D-Fructose 6-phosphate + H+ + Nicotinamide adenine dinucleotide - reduced  (cytosol)
   Genes: ECP_2665

12. Maltodextrin glucosidase (maltoheptaose), EC 3.2.1.20
   H2O + Maltoheptaose -> D-Glucose + Maltohexaose  (cytosol)
   Genes: ECP_0462

13. Maltodextrin glucosidase (maltohexaose), EC 3.2.1.20
   H2O + Maltohexaose -> D-Glucose + Maltopentaose  (cytosol)
   Genes: ECP_0462

14. Amylomaltase (maltopentaose), EC 2.4.1.25
   Maltose + Maltopentaose -> D-Glucose + Maltohexaose  (cytosol)
   Genes: ECP_3502

15. Maltodextrin phosphorylase (maltohexaose), EC 2.4.1.1
   Maltohexaose + Phosphate <-> D-Glucose 1-phosphate + Maltopentaose  (cytosol)
   Genes: ECP_3503

16. Maltodextrin phosphorylase (maltopentaose), EC 2.4.1.1
   Maltopentaose + Phosphate <-> D-Glucose 1-phosphate + Maltotetraose  (cytosol)
   Genes: ECP_3503

17. Maltodextrin phosphorylase (maltoheptaose), EC 2.4.1.1
   Maltoheptaose + Phosphate <-> D-Glucose 1-phosphate + Maltohexaose  (cytosol)
   Genes: ECP_3503

18. phosphoglucomutase, EC 5.4.2.2, 5.4.2.5, 5.4.2.8
   D-Glucose 1-phosphate <-> D-Glucose 6-phosphate  (cytosol)
   Genes: ECP_2655 or ECP_0709

19. alpha,alpha-trehalose-phosphate synthase (UDP-forming), EC 2.4.1.15
   D-Glucose 6-phosphate + UDPglucose -> H+ + alpha,alpha'-Trehalose 6-phosphate + UDP  (cytosol)
   Genes: ECP_1838

20. trehalose-6-phosphate hydrolase, EC 3.2.1.122, 3.2.1.93
   H2O + alpha,alpha'-Trehalose 6-phosphate -> D-Glucose 6-phosphate + D-Glucose  (cytosol)
   Genes: ECP_4488

21. trehalose-phosphatase, EC 3.1.3.12
   H2O + alpha,alpha'-Trehalose 6-phosphate -> Phosphate + Trehalose  (cytosol)
   Genes: ECP_1839

22. alpha,alpha-trehalase, EC 3.2.1.28
   H2O + Trehalose -> 2 D-Glucose  (cytosol)
   Genes: ECP_3619

23. UDPglucose--hexose-1-phosphate uridylyltransferase, EC 2.7.7.12
   alpha-D-Galactose 1-phosphate + UDPglucose <-> D-Glucose 1-phosphate + UDPgalactose  (cytosol)
   Genes: ECP_0769

24. UDPglucose 4-epimerase, EC 5.1.3.2
   UDPglucose <-> UDPgalactose  (cytosol)
   Genes: ECP_0770

25. Amylomaltase (maltotetraose), EC 2.4.1.25
   Maltose + Maltotetraose -> D-Glucose + Maltopentaose  (cytosol)
   Genes: ECP_3502

26. Maltodextrin glucosidase (maltopentaose), EC 3.2.1.20, 3.2.1.74
   H2O + Maltopentaose -> D-Glucose + Maltotetraose  (cytosol)
   Genes: ECP_0462

27. Maltodextrin glucosidase (maltotetraose)
   H2O + Maltotetraose -> D-Glucose + Maltotriose  (cytosol)
   Genes: ECP_0462

28. Amylomaltase (maltotriose), EC 2.4.1.25
   Maltose + Maltotriose -> D-Glucose + Maltotetraose  (cytosol)
   Genes: ECP_3502

29. Maltodextrin glucosidase (maltotriose), EC 3.2.1.20
   H2O + Maltotriose -> D-Glucose + Maltose  (cytosol)
   Genes: ECP_0462

30. maltose O-acetyltransferase, EC 2.3.1.79
   Acetyl-CoA + Maltose <-> Acetyl-maltose + Coenzyme A  (cytosol)
   Genes: ECP_0520

31. alpha-amylase (periplasm)
   1,4-alpha-D-glucan -> Maltohexaose  (periplasm)
   Genes: ECP_3675

32. Arbutin 6-phosphate glucohydrolase, EC 3.2.1.86
   Arbutin 6-phosphate + H2O -> D-Glucose 6-phosphate + Hydroquinone  (cytosol)
   Genes: ECP_2895

33. acetyl-CoA:acetoacetyl-CoA transferase, EC 2.8.3.8, 2.8.3.9
   Acetoacetate + Acetyl-CoA -> Acetoacetyl-CoA + Acetate  (cytosol)
   Genes: atoD and ECP_2266

34. N-acetylmuramate 6-phosphate hydrolase, EC 4.2.1.126
   N-acetylmuramate 6-phosphate + H2O -> N-Acetyl-D-glucosamine 6-phosphate + D-Lactate  (cytosol)
   Genes: ECP_2450

35. N-acetylglucosamine-6-phosphate deacetylase, EC 3.5.1.25
   N-Acetyl-D-glucosamine 6-phosphate + H2O -> Acetate + D-Glucosamine 6-phosphate  (cytosol)
   Genes: ECP_0689

36. glucosamine-6-phosphate deaminase, EC 3.5.99.6
   D-Glucosamine 6-phosphate + H2O -> D-Fructose 6-phosphate + Ammonium  (cytosol)
   Genes: ECP_0690

37. N-acetylmannosamine 6-phosphate epimerase, EC 5.1.3.9
   N-Acetyl-D-mannosamine 6-phosphate <-> N-Acetyl-D-glucosamine 6-phosphate  (cytosol)
   Genes: ECP_3306

38. N-Acetylneuraminate lyase, EC 4.1.3.3
   N-Acetylneuraminate -> N-Acetyl-D-mannosamine + Pyruvate  (cytosol)
   Genes: ECP_3308

39. N-acetyl-D-mannosamine kinase, EC 2.7.1.60
   N-Acetyl-D-mannosamine + ATP -> N-Acetyl-D-mannosamine 6-phosphate + ADP + H+  (cytosol)
   Genes: ECP_3305

40. 2-dehydro-3-deoxy-6-phosphogalactonate aldolase, EC 4.1.2.21, 4.1.2.55
   2-Dehydro-3-deoxy-D-galactonate 6-phosphate <-> Glyceraldehyde 3-phosphate + Pyruvate  (cytosol)
   Genes: ECP_3894

41. Tagatose-bisphosphate aldolase, EC 4.1.2.40
   D-Tagatose 1,6-biphosphate <-> Dihydroxyacetone phosphate + Glyceraldehyde 3-phosphate  (cytosol)
   Genes: (ECP_3222 and ECP_3229) or (ECP_2133 and ECP_2134)

42. L-fuculose 1-phosphate aldolase, EC 4.1.2.17
   L-Fuculose 1-phosphate <-> Dihydroxyacetone phosphate + L-Lactaldehyde  (cytosol)
   Genes: ECP_2716 or ECP_2783

43. glycerol-3-phosphate dehydrogenase (NADP), EC 1.1.1.94
   Glycerol 3-phosphate + Nicotinamide adenine dinucleotide phosphate <-> Dihydroxyacetone phosphate + H+ + Nicotinamide adenine dinucleotide phosphate - reduced  (cytosol)
   Genes: ECP_3709

44. Rhamnulose-1-phosphate aldolase, EC 4.1.2.19
   L-Rhamnulose 1-phosphate <-> Dihydroxyacetone phosphate + L-Lactaldehyde  (cytosol)
   Genes: ECP_4112

45. lactaldehyde dehydrogenase, EC 1.2.1.22
   H2O + L-Lactaldehyde + Nicotinamide adenine dinucleotide -> 2 H+ + L-Lactate + Nicotinamide adenine dinucleotide - reduced  (cytosol)
   Genes: ECP_1420

46. lacaldehyde reductase (S-propane-1,2-diol forming), EC 1.1.1.77
   H+ + L-Lactaldehyde + Nicotinamide adenine dinucleotide - reduced <-> (S)-Propane-1,2-diol + Nicotinamide adenine dinucleotide  (cytosol)
   Genes: ECP_2782

47. methylisocitrate lyase, EC 4.1.3.30
   methylisocitrate <-> Pyruvate + Succinate  (cytosol)
   Genes: ECP_0407

48. Propanoyl-CoA: succinate CoA-transferase, EC 2.8.3.1
   Propanoyl-CoA + Succinate -> Propionate (n-C3:0) + Succinyl-CoA  (cytosol)
   Genes: ECP_2909

49. acetate-CoA ligase (ADP-forming), EC 6.2.1.13
   ATP + Coenzyme A + Propionate (n-C3:0) -> ADP + Phosphate + Propanoyl-CoA  (cytosol)
   Genes: ECP_4301

50. 2-methylcitrate synthase, EC 2.3.3.5
   H2O + Oxaloacetate + Propanoyl-CoA -> 2-Methylcitrate + Coenzyme A + H+  (cytosol)
   Genes: ECP_0408

51. 2-methylcitrate dehydratase, EC 4.2.1.79
   2-Methylcitrate -> cis-2-Methylaconitate + H2O  (cytosol)
   Genes: ECP_0409

52. 2-methylisocitrate dehydratase, EC 4.2.1.99
   cis-2-Methylaconitate + H2O <-> methylisocitrate  (cytosol)
   Genes: ECP_0125

53. Phosphate acetyltransferase, EC 2.3.1.222, 2.3.1.8
   Phosphate + Propanoyl-CoA -> Coenzyme A + Propanoyl phosphate  (cytosol)
   Genes: ECP_2336

54. Propionate kinase, EC 2.7.2.15
   ADP + Propanoyl phosphate <-> ATP + Propionate (n-C3:0)  (cytosol)
   Genes: ECP_3208

55. Methylmalonyl-CoA mutase
   Succinyl-CoA -> (S)-Methylmalonyl-CoA  (cytosol)
   Genes: ECP_2909

56. Methylmalonyl CoA mutase, EC 5.4.99.2
   Succinyl-CoA -> R Methylmalonyl CoA  (cytosol)
   Genes: ECP_2909

57. adenosine hydrolase, EC 3.2.2.1, 3.2.2.7, 3.2.2.8
   Adenosine + H2O -> Adenine + D-Ribose  (cytosol)
   Genes: ECP_0028

58. ribokinase, EC 2.7.1.15
   ATP + D-Ribose -> ADP + H+ + alpha-D-Ribose 5-phosphate  (cytosol)
   Genes: ECP_3952

59. phosphopentomutase, EC 5.4.2, 5.4.2.2, 5.4.2.7
   alpha-D-Ribose 1-phosphate <-> alpha-D-Ribose 5-phosphate  (cytosol)
   Genes: ECP_3465 or ECP_4767

60. ribose 5-phosphate phosphatase
   H2O + alpha-D-Ribose 5-phosphate -> Phosphate + D-Ribose  (cytosol)
   Genes: ECP_0835

61. alcohol dehydrogenase (glycerol), EC 1.1.1.21, 1.1.1.72
   D-Glyceraldehyde + H+ + Nicotinamide adenine dinucleotide - reduced <-> Glycerol + Nicotinamide adenine dinucleotide  (cytosol)
   Genes: ECP_0421

62. Glycerol dehydrogenase, EC 1.1.1.6
   Glycerol + Nicotinamide adenine dinucleotide -> Dihydroxyacetone + H+ + Nicotinamide adenine dinucleotide - reduced  (cytosol)
   Genes: ECP_4159

63. Dihydroxyacetone phosphotransferase, EC 2.7.1.121
   Dihydroxyacetone + Phosphoenolpyruvate -> Dihydroxyacetone phosphate + Pyruvate  (cytosol)
   Genes: ECP_1248 and ECP_1247 and ECP_1246 and ECP_2439 and ECP_2440

64. glycerol kinase, EC 2.7.1.30
   ATP + Glycerol -> ADP + Glycerol 3-phosphate + H+  (cytosol)
   Genes: ECP_4135

65. glycerol-3-phosphatase, EC 3.1.3.2, 3.1.3.21
   Glycerol 3-phosphate + H2O -> Glycerol + Phosphate  (cytosol)
   Genes: ECP_0835

66. aldehyde dehydrogenase (propanal, NADP)
   H2O + Nicotinamide adenine dinucleotide phosphate + Propanal -> 2 H+ + Nicotinamide adenine dinucleotide phosphate - reduced + Propionate (n-C3:0)  (cytosol)
   Genes: aldB

67. aldehyde dehydrogenase (butanal, NAD)
   Butanal + H2O + Nicotinamide adenine dinucleotide -> Butyrate (n-C4:0) + 2 H+ + Nicotinamide adenine dinucleotide - reduced  (cytosol)

68. Acetyl-CoA:butyrate-CoA transferase, EC 2.8.3.8
   Acetyl-CoA + Butyrate (n-C4:0) -> Acetate + Butanoyl-CoA  (cytosol)
   Genes: atoD and ECP_2266

69. Allose kinase, EC 2.7.1.55
   D-Allose + ATP -> ADP + D-Allose 6-phosphate + H+  (cytosol)
   Genes: ECP_4326

70. Allose 6-phosphate isomerase, EC 5.3.1.6
   D-Allose 6-phosphate <-> Allulose 6-phosphate  (cytosol)
   Genes: ECP_4333

71. allantoate amidohydrolase, EC 3.5.3.9
   Allantoate + 2 H2O + 2 H+ -> CO2 + 2 Ammonium + (-)-Ureidoglycolate  (cytosol)
   Genes: ECP_0576

72. ureidoglycolate dehydrogenase, EC 1.1.1.154, 1.1.1.350
   Nicotinamide adenine dinucleotide + (-)-Ureidoglycolate -> H+ + Nicotinamide adenine dinucleotide - reduced + Oxalureate  (cytosol)
   Genes: ECP_0577

73. altronate hydrolase, EC 4.2.1.7
   D-Altronate -> 2-Dehydro-3-deoxy-D-gluconate + H2O  (cytosol)
   Genes: ECP_3182

74. 2-dehydro-3-deoxygluconokinase, EC 2.7.1.178, 2.7.1.45
   2-Dehydro-3-deoxy-D-gluconate + ATP -> 2-Dehydro-3-deoxy-D-gluconate 6-phosphate + ADP + H+  (cytosol)
   Genes: ECP_3626

75. L-arabinose isomerase, EC 5.3.1.4, 5.3.1.5
   L-Arabinose <-> L-Ribulose  (cytosol)
   Genes: ECP_0063

76. L-ribulokinase (L-ribulose), EC 2.7.1.16
   ATP + L-Ribulose -> ADP + H+ + L-Ribulose 5-phosphate  (cytosol)
   Genes: ECP_0064

77. L-ribulose-phosphate 4-epimerase, EC 5.1.3.4
   L-Ribulose 5-phosphate <-> D-Xylulose 5-phosphate  (cytosol)
   Genes: ECP_4443 or ECP_3688 or ECP_0062

78. L-ascorbate 6-phosphate lactonase, EC 3.1.1, 3.1.1.-
   L-ascorbate-6-phosphate + H2O -> 3-keto-L-gulonate-6-phosphate + H+  (cytosol)
   Genes: ECP_4437

79. 3-keto-L-gulonate 6-phosphate decarboxylase, EC 4.1.1.85
   3-keto-L-gulonate-6-phosphate + H+ -> CO2 + L-Xylulose 5-phosphate  (cytosol)
   Genes: ECP_4441 or ECP_3686

80. L-xylulose 5-phosphate 3-epimerase, EC 5.-.-.-, 5.1.3.22
   L-Xylulose 5-phosphate -> L-Ribulose 5-phosphate  (cytosol)
   Genes: ECP_4442

81. Cytidine hydrolase, EC 3.2.2.3, 3.2.2.8
   Cytidine + H2O -> Cytosine + D-Ribose  (cytosol)
   Genes: ECP_2202 or ECP_0674 or ECP_0028

82. 2,3-diaminopropionate amonnia lyase, EC 4.3.1.15
   2,3-diaminopropionate + H2O -> 2 Ammonium + Pyruvate  (cytosol)
   Genes: ECP_2865

83. diacetylchitobiose-6-phosphate hydrolase
   diacetylchitobiose-6-phosphate + H2O -> N-Acetyl-D-glucosamine 6-phosphate + N-Acetyl-D-glucosamine  (cytosol)
   Genes: ECP_1680

84. dihydropteridine reductase, EC 1.5.1.34
   6,7-Dihydropteridine + 3 H+ + Nicotinamide adenine dinucleotide phosphate - reduced -> Nicotinamide adenine dinucleotide phosphate + 5,6,7,8-tetrahydropteridine  (cytosol)
   Genes: ECP_0609 Closed in the default model.

85. dihydropteridine reductase (NADH), EC 1.5.1.34
   6,7-Dihydropteridine + 3 H+ + Nicotinamide adenine dinucleotide - reduced -> Nicotinamide adenine dinucleotide + 5,6,7,8-tetrahydropteridine  (cytosol)
   Genes: ECP_0609 Closed in the default model.

86. 2,5-diketo-D-gluconate reductase
   2,5-diketo-D-gluconate + H+ + Nicotinamide adenine dinucleotide phosphate - reduced -> 2-Dehydro-L-gulonate + Nicotinamide adenine dinucleotide phosphate  (cytosol)
   Genes: ECP_0213 or ECP_3095

87. 2-Dehydro-L-gulonate reductase to gluconate (NADH)
   2-Dehydro-L-gulonate + H+ + Nicotinamide adenine dinucleotide - reduced -> D-Gluconate + Nicotinamide adenine dinucleotide  (cytosol)
   Genes: ECP_3656

88. 5-dehydro-D-gluconate reductase, EC 1.1.1, 1.1.1.69
   5-Dehydro-D-gluconate + H+ + Nicotinamide adenine dinucleotide phosphate - reduced <-> D-Gluconate + Nicotinamide adenine dinucleotide phosphate  (cytosol)
   Genes: ECP_4515

89. gluconokinase, EC 2.7.1.12
   ATP + D-Gluconate -> 6-Phospho-D-gluconate + ADP + H+  (cytosol)
   Genes: idnK or ECP_3532

90. 2-Dehydro-L-gulonate reductase to gluconate (NADPH)
   2-Dehydro-L-gulonate + H+ + Nicotinamide adenine dinucleotide phosphate - reduced -> D-Gluconate + Nicotinamide adenine dinucleotide phosphate  (cytosol)
   Genes: ECP_3656

91. 2-dehydro-L-gulonate reductase (NADH)
   2-Dehydro-L-gulonate + H+ + Nicotinamide adenine dinucleotide - reduced -> L-Idonate + Nicotinamide adenine dinucleotide  (cytosol)
   Genes: ECP_3656

92. L-idonate 5-dehydrogenase, EC 1.1.1.264, 1.1.1.366
   5-Dehydro-D-gluconate + H+ + Nicotinamide adenine dinucleotide - reduced <-> L-Idonate + Nicotinamide adenine dinucleotide  (cytosol)
   Genes: ECP_4516

93. 2-dehydro-L-gulonate reductase (NADPH)
   2-Dehydro-L-gulonate + H+ + Nicotinamide adenine dinucleotide phosphate - reduced -> L-Idonate + Nicotinamide adenine dinucleotide phosphate  (cytosol)
   Genes: ECP_3656

94. 2,5-diketo-D-gluconate reductase (NADH)
   2,5-diketo-D-gluconate + H+ + Nicotinamide adenine dinucleotide - reduced -> 5-Dehydro-D-gluconate + Nicotinamide adenine dinucleotide  (cytosol)
   Genes: ECP_3656

95. L-indonate 5-dehydrogenase (NADP), EC 1.1.1.264
   5-Dehydro-D-gluconate + H+ + Nicotinamide adenine dinucleotide phosphate - reduced -> L-Idonate + Nicotinamide adenine dinucleotide phosphate  (cytosol)
   Genes: ECP_4516

96. 2,5-diketo-D-gluconate reductase (NADPH), EC 1.1.1, 1.1.1.215
   2,5-diketo-D-gluconate + H+ + Nicotinamide adenine dinucleotide phosphate - reduced -> 5-Dehydro-D-gluconate + Nicotinamide adenine dinucleotide phosphate  (cytosol)
   Genes: ECP_3656

97. 2,3 dioxo-L-gulonate reductase, EC 1.1.1.130
   2,3-Dioxo-L-gulonate + H+ + Nicotinamide adenine dinucleotide - reduced -> 3-Dehydro-L-gulonate + Nicotinamide adenine dinucleotide  (cytosol)
   Genes: ECP_3679

98. 3-keto-L-gulonate kinase, EC 2.7.1.53
   3-Dehydro-L-gulonate + ATP -> 3-keto-L-gulonate-6-phosphate + ADP + H+  (cytosol)
   Genes: ECP_3685

99. D(-)-tartrate dehydratase, EC 4.2.1.81
   D-tartrate -> H2O + Oxaloacetate  (cytosol)
   Genes: ECP_1556

100. L-fucose isomerase, EC 5.3.1.3
   L-Fucose <-> L-fuculose  (cytosol)
   Genes: ECP_2785

101. L-fuculokinase, EC 2.7.1.51
   ATP + L-fuculose -> ADP + L-Fuculose 1-phosphate + H+  (cytosol)
   Genes: ECP_2786

102. fructose-1-phosphate kinase, EC 2.7.1.56
   ATP + D-Fructose 1-phosphate -> ADP + D-Fructose 1,6-bisphosphate + H+  (cytosol)
   Genes: ECP_2208

103. glycerol-2-phosphate phosphatase, EC 3.1.3.19
   Glycerol 2-phosphate + H2O -> Glycerol + Phosphate  (cytosol)
   Genes: ECP_2538

104. glycerol 2-phosphate phosphatase (periplasmic), EC 3.1.3.19
   Glycerol 2-phosphate + H2O -> Glycerol + Phosphate  (periplasm)
   Genes: ECP_4283

105. galactarate dehydratase, EC 4.2.1.42
   D-Galactarate -> 5-Dehydro-4-deoxy-D-glucarate + H2O  (cytosol)
   Genes: ECP_3218

106. 5-dehydro-4-deoxyglucarate aldolase, EC 4.1.2.20
   5-Dehydro-4-deoxy-D-glucarate -> 2-Hydroxy-3-oxopropanoate + Pyruvate  (cytosol)
   Genes: ECP_3216

107. hydroxypyruvate isomerase, EC 5.3.1.22
   Hydroxypyruvate <-> 2-Hydroxy-3-oxopropanoate  (cytosol)
   Genes: ECP_0569

108. tartronate semialdehyde reductase, EC 1.1.1, 1.1.1.60
   2-Hydroxy-3-oxopropanoate + H+ + Nicotinamide adenine dinucleotide - reduced <-> (R)-Glycerate + Nicotinamide adenine dinucleotide  (cytosol)
   Genes: ECP_0570 or ECP_3215

109. L-galactonate oxidoreductase, EC 1.1.1.
   L-Galactonate + Nicotinamide adenine dinucleotide -> H+ + Nicotinamide adenine dinucleotide - reduced + D-Tagaturonate  (cytosol)
   Genes: ECP_4689

110. glucuronate isomerase (D-galacturonate), EC 5.3.1.12
   D-Galacturonate <-> D-Tagaturonate  (cytosol)
   Genes: ECP_3183

111. tagaturonate reductase, EC 1.1.1.58
   D-Altronate + Nicotinamide adenine dinucleotide <-> H+ + Nicotinamide adenine dinucleotide - reduced + D-Tagaturonate  (cytosol)
   Genes: ECP_1505

112. galactonate dehydratase, EC 4.2.1.140, 4.2.1.6
   D-Galactonate -> 2-Dehydro-3-deoxy-D-galactonate + H2O  (cytosol)
   Genes: ECP_3893

113. 2-dehydro-3-deoxygalactonokinase, EC 2.7.1.178, 2.7.1.58
   2-Dehydro-3-deoxy-D-galactonate + ATP -> 2-Dehydro-3-deoxy-D-galactonate 6-phosphate + ADP + H+  (cytosol)
   Genes: ECP_3895

114. aldose-1-epimerase, EC 5.1.3.3
   beta D-Galactose -> D-Galactose  (periplasm)
   Genes: ECP_0767

115. a-galactosidase (melibiose), EC 3.2.1.22
   H2O + Melibiose -> D-Galactose + D-Glucose  (cytosol)
   Genes: ECP_4362

116. galactokinase, EC 2.7.1.6
   ATP + D-Galactose <-> ADP + alpha-D-Galactose 1-phosphate + H+  (cytosol)
   Genes: ECP_2085 or ECP_0768

117. glucarate dehydratase, EC 4.2.1.40
   D-Glucarate -> 5-Dehydro-4-deoxy-D-glucarate + H2O  (cytosol)
   Genes: ECP_2769 or ECP_2768

118. Galactitol-1-phosphate dehydrogenase, EC 1.1.1.251, 1.1.1.
   Galactitol 1-phosphate + Nicotinamide adenine dinucleotide <-> H+ + Nicotinamide adenine dinucleotide - reduced + D-Tagatose 6-phosphate  (cytosol)
   Genes: gatD

119. Phosphofructokinase, EC 2.7.1.11, 2.7.1.144, 2.7.1.56
   ATP + D-Tagatose 6-phosphate -> ADP + H+ + D-Tagatose 1,6-biphosphate  (cytosol)
   Genes: ECP_4125

120. glucuronate isomerase (D-glucuronate), EC 5.3.1.12
   D-Glucuronate <-> D-Fructuronate  (cytosol)
   Genes: ECP_3183

121. Mannonate oxidoreductase, EC 1.1.1.57
   D-Mannonate + Nicotinamide adenine dinucleotide <-> D-Fructuronate + H+ + Nicotinamide adenine dinucleotide - reduced  (cytosol)
   Genes: ECP_4659

122. Hydroxypyruvate reductase (NADH), EC 1.1.1.26, 1.1.1.29, 1.1.1.81
   H+ + Hydroxypyruvate + Nicotinamide adenine dinucleotide - reduced -> (R)-Glycerate + Nicotinamide adenine dinucleotide  (cytosol)
   Genes: ECP_1025 or ECP_3656

123. Hydroxypyruvate reductase (NADPH), EC 1.1.1, 1.1.1.79, 1.1.1.81
   H+ + Hydroxypyruvate + Nicotinamide adenine dinucleotide phosphate - reduced -> (R)-Glycerate + Nicotinamide adenine dinucleotide phosphate  (cytosol)
   Genes: ECP_1025 or ECP_3656

124. Acetyl-CoA:hexanoate-CoA transferase, EC 2.8.3.8
   Acetyl-CoA + Hexanoate (n-C6:0) -> Acetate + Hexanoyl-CoA (n-C6:0CoA)  (cytosol)
   Genes: atoD and ECP_2266

125. b-galactosidase, EC 3.2.1.108, 3.2.1.23
   H2O + Lactose -> D-Galactose + D-Glucose  (cytosol)
   Genes: ECP_0417

126. b-galactosidase, EC 3.2.1.108, 3.2.1.23
   H2O + Lactose -> D-Galactose + D-Glucose  (periplasm)
   Genes: ECP_2171

127. Lyxose isomerase, EC 5.3.1.-
   L-Lyxose -> L-Xylulose  (cytosol)
   Genes: ECP_4113

128. L-xylulokinase, EC 2.7.1.53
   ATP + L-Xylulose -> ADP + H+ + L-Xylulose 5-phosphate  (cytosol)
   Genes: ECP_0064 or ECP_3685

129. malate decarboxylating oxidoreductase (decarboxylating), EC 1.1.1.83
   D-Malate + Nicotinamide adenine dinucleotide -> CO2 + Nicotinamide adenine dinucleotide - reduced + Pyruvate  (cytosol)
   Genes: dmlA

130. D-mannonate hydrolyase, EC 4.2.1.8
   D-Mannonate -> 2-Dehydro-3-deoxy-D-gluconate + H2O  (cytosol)
   Genes: ECP_4658

131. 2-Oxobutanoate formate lyase, EC 2.3.1, 2.3.1.54
   2-Oxobutanoate + Coenzyme A -> Formate + Propanoyl-CoA  (cytosol)
   Genes: ((ECP_0913 and ECP_3207) and ECP_2581) or (ECP_0913 and ECP_3207)

132. Formyl-CoA Transferase, EC 2.8.3.16
   Formyl-CoA + Oxalate <-> Formate + Oxalyl-CoA  (cytosol)
   Genes: ECP_2399

133. Oxalyl-CoA decarboxylase, EC 4.1.1.8
   H+ + Oxalyl-CoA -> CO2 + Formyl-CoA  (cytosol)
   Genes: ECP_2398

134. Phosphoglycolate phosphatase, EC 3.1.3.18
   2-Phosphoglycolate + H2O -> Glycolate + Phosphate  (cytosol)
   Genes: ECP_3470

135. Glycolate oxidase
   Glycolate + Ubiquinone-8 -> Glyoxylate + Ubiquinol-8  (cytosol)
   Genes: ECP_3057 and ECP_3055 and ECP_3056

136. Glycolate oxidase
   Glycolate + Menaquinone 8 -> Glyoxylate + Menaquinol 8  (cytosol)
   Genes: ECP_3057 and ECP_3055 and ECP_3056

137. Glycolate oxidase
   2-Demethylmenaquinone 8 + Glycolate -> 2-Demethylmenaquinol 8 + Glyoxylate  (cytosol)
   Genes: ECP_3057 and ECP_3055 and ECP_3056

138. Phytase (periplasm)
   6 H2O + myo-Inositol hexakisphosphate -> myo-Inositol + 6 Phosphate  (periplasm)
   Genes: ECP_0985

139. phosphomannomutase, EC 5.4.2.8
   D-Mannose 1-phosphate <-> D-Mannose 6-phosphate  (cytosol)
   Genes: ECP_2088

140. mannose 6-phosphate phosphatase
   H2O + D-Mannose 6-phosphate -> D-Mannose + Phosphate  (cytosol)
   Genes: ECP_0835

141. hexokinase (D-mannose:ATP), EC 2.7.1.1, 2.7.1.7
   ATP + D-Mannose -> ADP + H+ + D-Mannose 6-phosphate  (cytosol)

142. phosphopentomutase 2 (deoxyribose), EC 5.4.2.7
   2-Deoxy-D-ribose 1-phosphate <-> 2-Deoxy-D-ribose 5-phosphate  (cytosol)
   Genes: ECP_4767

143. deoxyribose-phosphate aldolase, EC 4.1.2.4
   2-Deoxy-D-ribose 5-phosphate -> Acetaldehyde + Glyceraldehyde 3-phosphate  (cytosol)
   Genes: ECP_4765

144. aldehyde dehydrogenase (acetaldehyde, NADP), EC 1.2.1.-, 1.2.1.4, 1.2.1.5
   Acetaldehyde + H2O + Nicotinamide adenine dinucleotide phosphate -> Acetate + 2 H+ + Nicotinamide adenine dinucleotide phosphate - reduced  (cytosol)
   Genes: aldB

145. ribose 1-phosphokinase
   ATP + alpha-D-Ribose 1-phosphate -> ADP + H+ + D-Ribose 1,5-bisphosphate  (cytosol)

146. ribose-1,5-bisphosphokinase, EC 2.7.4.23
   ATP + D-Ribose 1,5-bisphosphate -> ADP + 5-Phospho-alpha-D-ribose 1-diphosphate  (cytosol)
   Genes: ECP_4337

147. ribose 5-phosphate phosphatase
   H2O + alpha-D-Ribose 5-phosphate -> Phosphate + D-Ribose  (periplasm)
   Genes: ECP_4283

148. L-rhamnose isomerase, EC 5.3.1.14
   L-Rhamnose <-> L-Rhamnulose  (cytosol)
   Genes: ECP_4113

149. rhamnulokinase, EC 2.7.1.5
   ATP + L-Rhamnulose -> ADP + H+ + L-Rhamnulose 1-phosphate  (cytosol)
   Genes: ECP_4114

150. L(+)-tartrate dehydratase, EC 4.2.1.32
   L-tartrate -> H2O + Oxaloacetate  (cytosol)
   Genes: ECP_3151 and ECP_3152

151. Taurine dioxygenase, EC 1.14.11.17
   2-Oxoglutarate + O2 + Taurine -> Aminoacetaldehyde + CO2 + H+ + Sulfite + Succinate  (cytosol)
   Genes: ECP_0431

152. alpha,alpha-trehalase (periplasm), EC 3.2.1.28
   H2O + Trehalose -> 2 D-Glucose  (periplasm)
   Genes: ECP_1245

153. UDP-N-acetyl-D-galactosamine pyrophosphohydrolase (periplasm), EC 3.6.1.45
   H2O + UDP-N-acetyl-D-galactosamine -> N-Acetyl-D-galactosamine 1-phosphate + 2 H+ + UMP  (periplasm)
   Genes: ECP_0541

154. N-acetyl-D-galactosamine 1-phosphatase (periplasm), EC 3.1.3.10
   N-Acetyl-D-galactosamine 1-phosphate + H2O -> N-Acetyl-D-galactosamine + Phosphate  (periplasm)

155. UDP-N-acetyl-D-glucosamine pyrophosphohydrolase (periplasm), EC 3.6.1.45
   H2O + UDP-N-acetyl-D-glucosamine -> N-Acetyl-D-glucosamine 1-phosphate + 2 H+ + UMP  (periplasm)
   Genes: ECP_0541

156. N-acetyl-D-glucosamine 1-phosphatase (periplasm), EC 3.1.3.10
   N-Acetyl-D-glucosamine 1-phosphate + H2O -> N-Acetyl-D-glucosamine + Phosphate  (periplasm)

157. UDPgalactose pyrophosphohydrolase, EC 3.6.1.45
   H2O + UDPgalactose -> alpha-D-Galactose 1-phosphate + 2 H+ + UMP  (periplasm)
   Genes: ECP_0541

158. D-galactose 1-phosphatase, EC 3.1.3.94
   alpha-D-Galactose 1-phosphate + H2O -> D-Galactose + Phosphate  (periplasm)
   Genes: ECP_1001

159. UDPglucose pyrophosphohydrolase, EC 3.6.1.45, 3.6.1.8, 3.6.1.9
   H2O + UDPglucose -> D-Glucose 1-phosphate + 2 H+ + UMP  (periplasm)
   Genes: ECP_0541

160. UDP-D-glucuronate pyrophosphohydrolase (periplasm)
   H2O + UDP-D-glucuronate -> D-Glucuronate 1-phosphate + 2 H+ + UMP  (periplasm)
   Genes: ECP_0541

161. Glucuronate 1-phosphate phosphatase (periplasm)
   D-Glucuronate 1-phosphate + H2O -> D-Glucuronate + Phosphate  (periplasm)

162. Uridine hydrolase, EC 3.2.2.3
   H2O + Uridine -> D-Ribose + Uracil  (cytosol)
   Genes: ECP_2202 or ECP_0674 or ECP_0028

163. xylose isomerase, EC 5.3.1.5
   D-Xylose <-> D-Xylulose  (cytosol)
   Genes: ECP_3668

164. xylulokinase, EC 2.7.1.17
   ATP + D-Xylulose -> ADP + H+ + D-Xylulose 5-phosphate  (cytosol)
   Genes: ECP_0064 or ECP_3667

165. deoxyribokinase, EC 2.7.1.15
   ATP + 2-Deoxy-D-ribose -> 2-Deoxy-D-ribose 5-phosphate + ADP + H+  (cytosol)
   Genes: ECP_2983

166. D Tagatose 1 phosphate kinase
   ATP + D-Tagatose-1-phosphate -> ADP + H+ + D-Tagatose 1,6-biphosphate  (cytosol)
   Genes: ECP_1670

167. chitobiose-6-phosphate hydrolase
   chitobiose-6-phosphate + H2O -> N-Acetyl-D-glucosamine 6-phosphate + N-Acetyl-D-glucosamine  (cytosol)
   Genes: ECP_1680 Closed in the default model.

168. sucrose hydrolase, EC 2.4.1.10, 2.4.1.4, 2.4.1.9
   H2O + Sucrose -> D-Fructose + D-Glucose  (cytosol)
   Genes: ECP_2388

169. Salicin hydrolase, EC 3.2.1.21
   H2O + Salicin -> 2 Hydroxymethyl phenol + D-Glucose  (cytosol)
   Genes: ECP_1516

170. cellobiose hydrolase, EC 3.2.1.86
   Cellobiose 6 phosphate -> D-Glucose 6-phosphate + D-Glucose  (cytosol)
   Genes: ECP_1516

171. cellobiose hydrolase, EC 3.2.1.21, 3.2.1.74
   Cellobiose -> 2 D-Glucose  (cytosol)
   Genes: ECP_1516

172. L-fucose isomerase, EC 5.3.1.3
   D-Arabinose <-> D-Ribulose  (cytosol)
   Genes: ECP_2785

173. Galactosamine-6-phosphate isomerase
   N Acetyl D galactosamine 6 phosphate -> D-Tagatose 6-phosphate  (cytosol)
   Genes: ECP_3233

174. 2,3-dehydroadipyl-CoA hydratase, EC 4.2.1.17
   2,3-dehydroadipyl-CoA + H2O -> (3S)-3-Hydroxyadipyl-CoA  (cytosol)
   Genes: ECP_4059 or ECP_2379